Pathway: Nitrogen cycle - Mycetocola zhujimingii
KEGG pathway myl01310
Organism: Mycetocola zhujimingii (Prokaryotes > Bacteria > Actinomycetota > Mycetocola)
Projected from a reference pathway through KEGG orthologs, so not all of it need apply to this organism.
Class: Pathway map

## Reactions
- Nitrite => Ammonia. Ammonia + 3 NAD+ + 2 H2O <=> Nitrite + 3 NADH + 3 H+ (R00787, EC 1.7.1.15). Catalysed by nitrite reductase (NADH) large subunit: C3E77_08990; nitrite reductase (NADH) small subunit: nirD (C3E77_08985).
